Organism: Mus musculus
Category: Metabolite Pathway / Metabolic

## Steps
1. NADH + Dihydroxyacetone phosphate + Hydrogen Ion => NAD + Glycerol 3-phosphate; enzyme: Glycerol-3-phosphate dehydrogenase [NAD(+)], cytoplasmic (Gpd1)
2. Eicosatetraenoyl-CoA + Glycerol 3-phosphate => Coenzyme A + LPA(20:4(8Z,11Z,14Z,17Z)/0:0); enzyme: Glycerol-3-phosphate acyltransferase 1, mitochondrial (Gpam)
3. Transport: LPA(20:4(8Z,11Z,14Z,17Z)/0:0) [Mitochondrial Outer Membrane] => LPA(20:4(8Z,11Z,14Z,17Z)/0:0) [Endoplasmic Reticulum Membrane]
4. LPA(20:4(8Z,11Z,14Z,17Z)/0:0) + Docosadienoyl-CoA => Coenzyme A + PA(20:4(8Z,11Z,14Z,17Z)/22:2(13Z,16Z)); enzyme: 1-acyl-sn-glycerol-3-phosphate acyltransferase beta (Agpat2)
5. Water + PA(20:4(8Z,11Z,14Z,17Z)/22:2(13Z,16Z)) => Phosphate + DG(20:4(8Z,11Z,14Z,17Z)/22:2(13Z,16Z)/0:0); enzyme: Phosphatidate phosphatase LPIN1 (Lpin1)
6. Nervonoyl-CoA + DG(20:4(8Z,11Z,14Z,17Z)/22:2(13Z,16Z)/0:0) => Coenzyme A + TG(20:4(8Z,11Z,14Z,17Z)/22:2(13Z,16Z)/24:1(15Z)); enzyme: Diacylglycerol O-acyltransferase 1 (Dgat1)

## Linked pathways
Glycolysis via Dihydroxyacetone phosphate

## Proteins
Diacylglycerol O-acyltransferase 1 (Dgat1, Q9Z2A7); Glycerol-3-phosphate acyltransferase 1, mitochondrial (Gpam, Q61586); Phosphatidate phosphatase LPIN1 (Lpin1, Q91ZP3); 1-acyl-sn-glycerol-3-phosphate acyltransferase beta (Agpat2, Q8K3K7); Glycerol-3-phosphate dehydrogenase [NAD(+)], cytoplasmic (Gpd1, P13707)

## Metabolites
Coenzyme A; DG(20:4(8Z,11Z,14Z,17Z)/22:2(13Z,16Z)/0:0); Dihydroxyacetone phosphate; Docosadienoyl-CoA; Eicosatetraenoyl-CoA; Glycerol 3-phosphate; Hydrogen Ion; LPA(20:4(8Z,11Z,14Z,17Z)/0:0); NAD; NADH; Nervonoyl-CoA; PA(20:4(8Z,11Z,14Z,17Z)/22:2(13Z,16Z)); Phosphate; TG(20:4(8Z,11Z,14Z,17Z)/22:2(13Z,16Z)/24:1(15Z)); Water

## Summary
A triglyceride (TG, triacylglycerol, TAG, or triacylglyceride) is an ester derived from glycerol and three fatty acids. Triglycerides are the main constituents of body fat in humans and other animals, as well as vegetable fat. They are also present in the blood to enable the bidirectional transference of adipose fat and blood glucose from the liver, and are a major component of human skin oils (Wikipedia). De novo biosynthesis of triglycerides is also known as the phosphatidic acid pathway, and it is mainly associated with the liver and adipose tissue. All membrane-localized enzymes are coloured dark green in the image. First, dihydroxyacetone phosphate (or glycerone phosphate) from glycolysis is used by the cytosolic enzyme glycerol-3-phosphate dehydrogenase [NAD(+)] to synthesize sn-glycerol 3-phosphate. Second, the mitochondrial outer membrane enzyme glycerol-3-phosphate acyltransferase esterifies an acyl-group to the sn-1 position of sn-glycerol 3-phosphate to form 1-acyl-sn-glycerol 3-phosphate (lysophosphatidic acid or LPA). The next three steps are localized to the endoplasmic reticulum membrane. The enzyme 1-acyl-sn-glycerol-3-phosphate acyltransferase converts LPA into phosphatidic acid (1,2-diacyl-sn-glycerol 3-phosphate) by esterifying an acyl-group to the sn-2 position of the glycerol backbone. Next, magnesium-dependent phosphatidate phosphatase catalyzes the conversion of phosphatidic acid into diacylglycerol. Last, the enzyme diacylglycerol O-acyltransferase synthesizes triacylglycerol from diacylglycerol and a fatty acyl-CoA.

## References
PMID 8944226, PMID 3027100, PMID 3755721, PMID 3015943, PMID 11792863, PMID 11138012, PMID 16141072

Pathway: De Novo Triacylglycerol Biosynthesis TG(20:4(8Z,11Z,14Z,17Z)/22:2(13Z,16Z)/24:1(15Z)) (SMP0068162, PW069172)